One subsystem of iexGF_MM_BT (opencobra/cobratoolbox), a genome-scale metabolic model of Bacteroides thetaiotaomicron VPI-5482: 19 reactions and 7 genes.

reaction | equation | compartment | EC | gene rule | PMID
Beta oxidation of long chain fatty acid | 3 MMnad + 3 MMcoa + 3 MMo2 + 3 MMh2o + MMnrvnccoa => 3 MMh + 3 MMnadh + 3 MMaccoa + 3 MMh2o2 + MModecoa | compartment x | - | 74147.1 and 113868.1 and 11430.1 or 113868.1 and 11430.1 and 15488.1 or 74147.1 and 113868.1 and 11430.2 or 113868.1 and 15488.1 and 11430.2 | -
Beta oxidation of long chain fatty acid | MMnad + MMcoa + MMo2 + MMh2o + MMtettet6coa => MMh + MMnadh + MMaccoa + MMh2o2 + MMadrncoa | compartment x | - | 74147.1 and 113868.1 and 11430.1 or 113868.1 and 11430.1 and 15488.1 or 74147.1 and 113868.1 and 11430.2 or 113868.1 and 15488.1 and 11430.2 | -
Beta oxidation of long chain fatty acid | MMnad + MMcoa + MMo2 + MMh2o + MMadrncoa => MMh + MMnadh + MMaccoa + MMh2o2 + MMarachdcoa | compartment x | - | 74147.1 and 113868.1 and 11430.1 or 113868.1 and 11430.1 and 15488.1 or 74147.1 and 113868.1 and 11430.2 or 113868.1 and 15488.1 and 11430.2 | -
Beta oxidation of long chain fatty acid | MMnad + MMcoa + MMo2 + MMh2o + MMtetpent3coa => MMh + MMnadh + MMaccoa + MMh2o2 + MMclpndcoa | compartment x | - | 74147.1 and 113868.1 and 11430.1 or 113868.1 and 11430.1 and 15488.1 or 74147.1 and 113868.1 and 11430.2 or 113868.1 and 15488.1 and 11430.2 | -
Beta oxidation of long chain fatty acid | MMnad + MMcoa + MMo2 + MMh2o + MMtetpent6coa => MMh + MMnadh + MMaccoa + MMh2o2 + MMdcsptn1coa | compartment x | - | 74147.1 and 113868.1 and 11430.1 or 113868.1 and 11430.1 and 15488.1 or 74147.1 and 113868.1 and 11430.2 or 113868.1 and 15488.1 and 11430.2 | -
Beta oxidation of long chain fatty acid | 2 MMnad + 2 MMcoa + 2 MMh2o + MMdcsptn1coa => 2 MMh + 2 MMnadh + 2 MMaccoa + MMlnlncgcoa | compartment x | - | 74147.1 and 113868.1 and 11430.1 or 113868.1 and 11430.1 and 15488.1 or 74147.1 and 113868.1 and 11430.2 or 113868.1 and 15488.1 and 11430.2 | -
Beta oxidation of long chain fatty acid | 5 MMnad + 5 MMcoa + 2 MMo2 + 5 MMh2o + MMlnlncgcoa => 5 MMh + 5 MMnadh + 5 MMaccoa + MMoccoa + 2 MMh2o2 | compartment x | - | 74147.1 and 113868.1 and 11430.1 or 113868.1 and 11430.1 and 15488.1 or 74147.1 and 113868.1 and 11430.2 or 113868.1 and 15488.1 and 11430.2 | -
Beta oxidation of long chain fatty acid | MMnad + MMcoa + MMo2 + MMh2o + MMdcsptn1coa => MMh + MMnadh + MMaccoa + MMh2o2 + MMtmndnccoa | compartment x | - | 74147.1 and 113868.1 and 11430.1 or 113868.1 and 11430.1 and 15488.1 or 74147.1 and 113868.1 and 11430.2 or 113868.1 and 15488.1 and 11430.2 | -
Beta oxidation of long chain fatty acid | MMnad + MMcoa + MMh2o + MMtmndnccoa => MMh + MMnadh + MMaccoa + MMstrdnccoa | compartment x | - | 74147.1 and 113868.1 and 11430.1 or 113868.1 and 11430.1 and 15488.1 or 74147.1 and 113868.1 and 11430.2 or 113868.1 and 15488.1 and 11430.2 | -
Beta oxidation of long chain fatty acid | 5 MMnad + 5 MMcoa + MMo2 + 5 MMh2o + MMstrdnccoa => 5 MMh + 5 MMnadh + 5 MMaccoa + MMoccoa + MMh2o2 | compartment x | - | 74147.1 and 113868.1 and 11430.1 or 113868.1 and 11430.1 and 15488.1 or 74147.1 and 113868.1 and 11430.2 or 113868.1 and 15488.1 and 11430.2 | -
Beta oxidation of long chain fatty acid | MMnad + MMcoa + MMo2 + MMh2o + MMtethex3coa => MMh + MMnadh + MMaccoa + MMh2o2 + MMc226coa | compartment x | - | 74147.1 and 113868.1 and 11430.1 or 113868.1 and 11430.1 and 15488.1 or 74147.1 and 113868.1 and 11430.2 or 113868.1 and 15488.1 and 11430.2 | -
Beta oxidation of long chain fatty acid | MMnad + MMcoa + MMh2o + MMc226coa => MMh + MMnadh + MMaccoa + MMtmndnccoa | compartment x | - | 74147.1 and 113868.1 and 11430.1 or 113868.1 and 11430.1 and 15488.1 or 74147.1 and 113868.1 and 11430.2 or 113868.1 and 15488.1 and 11430.2 | -
Beta oxidation of long chain fatty acid | MMnad + MMcoa + MMo2 + MMh2o + MMhexccoa => MMh + MMnadh + MMaccoa + MMh2o2 + MMlgnccoa | compartment x | - | 74147.1 and 113868.1 and 11430.1 or 113868.1 and 11430.1 and 15488.1 or 74147.1 and 113868.1 and 11430.2 or 113868.1 and 15488.1 and 11430.2 | -
Beta oxidation of long chain fatty acid | 2 MMnad + 2 MMcoa + 2 MMo2 + 2 MMh2o + MMlgnccoa => 2 MMh + 2 MMnadh + 2 MMaccoa + 2 MMh2o2 + MMarachcoa | compartment x | - | 74147.1 and 113868.1 and 11430.1 or 113868.1 and 11430.1 and 15488.1 or 74147.1 and 113868.1 and 11430.2 or 113868.1 and 15488.1 and 11430.2 | -
Beta oxidation of long chain fatty acid | MMnad + MMcoa + MMo2 + MMh2o + MMarachcoa => MMh + MMnadh + MMaccoa + MMh2o2 + MMstcoa | compartment x | - | 74147.1 and 113868.1 and 11430.1 or 113868.1 and 11430.1 and 15488.1 or 74147.1 and 113868.1 and 11430.2 or 113868.1 and 15488.1 and 11430.2 | -
Beta oxidation of long chain fatty acid | MMnad + MMcoa + MMo2 + MMh2o + MMstcoa => MMh + MMnadh + MMaccoa + MMpmtcoa + MMh2o2 | compartment x | - | 74147.1 and 113868.1 and 11430.1 or 113868.1 and 11430.1 and 15488.1 or 74147.1 and 113868.1 and 11430.2 or 113868.1 and 15488.1 and 11430.2 | -
Beta oxidation of long chain fatty acid | 4 MMnad + 4 MMcoa + MMpmtcoa + 4 MMo2 + 4 MMh2o => 4 MMh + 4 MMnadh + 4 MMaccoa + MMoccoa + 4 MMh2o2 | compartment x | - | 74147.1 and 113868.1 and 11430.1 or 113868.1 and 11430.1 and 15488.1 or 74147.1 and 113868.1 and 11430.2 or 113868.1 and 15488.1 and 11430.2 | -
peroxisomal lumped long chain fatty acid oxidation | 3 MMnad + 3 MMcoa + 2 MMo2 + 3 MMh2o + MMpristcoa => 3 MMh + 3 MMnadh + MMaccoa + 2 MMh2o2 + MMdmnoncoa + 2 MMppcoa | compartment x | - | 74147.1 and 80911.1 and 113868.1 and 15488.1 | -
Phytanoyl-CoA dioxygenase, peroxisomal | MMo2 + MMakg + MMphytcoa => MMco2 + MMphyt2ohcoa + MMsucc | compartment x | - | 16922.1 | -

Subsystem: Fatty acid oxidation, peroxisome